# Metabolic pathways - Sphingobium yanoikuyae (part 4 of 8)
KEGG pathway sya01100
Organism: Sphingobium yanoikuyae (Prokaryotes > Bacteria > Alphaproteobacteria > Sphingobium)
Genes are placed on KEGG's reference pathway by orthology. The organism may not use every step.

## 3-Hydroxypropionate bi-cycle (module M00376, partly present)
14. L-Malyl-CoA <=> Acetyl-CoA + Glyoxylate. Reaction R00473. No gene is listed for this step.
15. From the product of step 6: Propanoyl-CoA <=> L-erythro-3-Methylmalyl-CoA. Reaction R00934. No gene is listed for this step.
16. L-erythro-3-Methylmalyl-CoA <=> 2-Methylfumaryl-CoA. Reaction R05076. No gene is listed for this step.
17. 2-Methylfumaryl-CoA <=> 3-Methylfumaryl-CoA (R09283, EC 5.4.1.3). Catalysed by 2-methylfumaryl-CoA isomerase: A6768_05915.
18. 3-Methylfumaryl-CoA <=> (3S)-Citramalyl-CoA. 3-Methylfumaryl-CoA + H2O <=> (3S)-Citramalyl-CoA (R09282, EC 4.2.1.153). Catalysed by 3-methylfumaryl-CoA hydratase: A6768_05910.
19. (3S)-Citramalyl-CoA <=> Acetyl-CoA + Pyruvate. Reaction R00237. No gene is listed for this step.

## Methionine biosynthesis, aspartate => homoserine => methionine (module M00017, partly present)
1. L-Aspartate <=> 4-Phospho-L-aspartate. Reaction R00480 (A6768_15425, A6768_16845), as in step 1 of module M00016.
2. 4-Phospho-L-aspartate <=> L-Aspartate 4-semialdehyde. Reaction R02291 (A6768_08725), as in step 2 of module M00016.
3. L-Aspartate 4-semialdehyde <=> L-Homoserine. Reaction R01773 (A6768_24405), as in step 3 of module M00018. Alternatively: Reaction R01775 (A6768_24405), as in step 3 of module M00018.
4. L-Homoserine <=> O-Succinyl-L-homoserine. Succinyl-CoA + L-Homoserine <=> CoA + O-Succinyl-L-homoserine (R01777, EC 2.3.1.46). Catalysed by homoserine O-acetyltransferase/O-succinyltransferase: A6768_06475, A6768_18550; homoserine O-succinyltransferase/O-acetyltransferase: A6768_04735.
5. O-Succinyl-L-homoserine <=> L-Cystathionine. Reaction R03260. No gene is listed for this step.
6. From the product of step 3: L-Homoserine <=> O-Phospho-L-homoserine. Reaction R01771 (thrB), as in step 4 of module M00018.
7. O-Phospho-L-homoserine <=> L-Cystathionine. Reaction R13363. No gene is listed for this step.
8. L-Cystathionine <=> L-Homocysteine. L-Cystathionine + H2O <=> L-Homocysteine + Ammonia + Pyruvate (R01286, EC 4.4.1.13). Catalysed by cysteine-S-conjugate beta-lyase: metC (A6768_24625).
9. L-Homocysteine <=> L-Methionine. 5-Methyltetrahydrofolate + L-Homocysteine <=> Tetrahydrofolate + L-Methionine (R00946, EC 2.1.1.13). Catalysed by 5-methyltetrahydrofolate--homocysteine methyltransferase: A6768_00645, metH (A6768_00650). Alternatively: 5-Methyltetrahydropteroyltri-L-glutamate + L-Homocysteine <=> Tetrahydropteroyltri-L-glutamate + L-Methionine (R04405, EC 2.1.1.14). Catalysed by 5-methyltetrahydropteroyltriglutamate--homocysteine methyltransferase: A6768_19455.

## Heme biosynthesis, plants and bacteria, glutamate => heme (module M00121, partly present)
1. L-Glutamate <=> L-Glutamyl-tRNA(Glu). tRNA(Glu) + L-Glutamate + ATP <=> L-Glutamyl-tRNA(Glu) + Diphosphate + AMP (R05578, EC 6.1.1.17). Catalysed by glutamyl-tRNA synthetase: A6768_10150, A6768_19805.
2. L-Glutamyl-tRNA(Glu) <=> (S)-4-Amino-5-oxopentanoate. Reaction R04109. No gene is listed for this step.
3. (S)-4-Amino-5-oxopentanoate <=> 5-Aminolevulinate. Reaction R02272. No gene is listed for this step.
4. 5-Aminolevulinate <=> Porphobilinogen. 2 5-Aminolevulinate <=> Porphobilinogen + 2 H2O (R00036, EC 4.2.1.24). Catalysed by porphobilinogen synthase: A6768_04435.
5. Porphobilinogen <=> Hydroxymethylbilane. 4 Porphobilinogen + H2O <=> Hydroxymethylbilane + 4 Ammonia (R00084, EC 2.5.1.61). Catalysed by hydroxymethylbilane synthase: A6768_19780.
6. Hydroxymethylbilane <=> Uroporphyrinogen III. Hydroxymethylbilane <=> Uroporphyrinogen III + H2O (R03165, EC 4.2.1.75). Catalysed by uroporphyrinogen-III synthase: A6768_19785.
7. Uroporphyrinogen III <=> Coproporphyrinogen III. Uroporphyrinogen III <=> Coproporphyrinogen III + 4 CO2 (R03197, EC 4.1.1.37). Catalysed by uroporphyrinogen decarboxylase: A6768_21255.
8. Coproporphyrinogen III <=> Protoporphyrinogen IX. Coproporphyrinogen III + Oxygen <=> Protoporphyrinogen IX + 2 CO2 + 2 H2O (R03220, EC 1.3.3.3). Catalysed by coproporphyrinogen III oxidase: A6768_15985. Alternatively: Coproporphyrinogen III + 2 S-Adenosyl-L-methionine <=> Protoporphyrinogen IX + 2 CO2 + 2 L-Methionine + 2 5'-Deoxyadenosine (R06895, EC 1.3.98.3). Catalysed by oxygen-independent coproporphyrinogen III oxidase: hemN (A6768_18025).
9. Protoporphyrinogen IX <=> Protoporphyrin. Protoporphyrinogen IX + 3 Acceptor <=> Protoporphyrin + 3 Reduced acceptor (R12605, EC 1.3.99.-). Catalysed by protoporphyrinogen IX oxidase: A6768_21260.
10. Protoporphyrin <=> Heme. Protoporphyrin + Fe2+ <=> Heme + 2 H+ (R00310, EC 4.98.1.1). Catalysed by protoporphyrin/coproporphyrin ferrochelatase: A6768_17615.

## Pimeloyl-ACP biosynthesis, BioC-BioH pathway, malonyl-ACP => pimeloyl-ACP (module M00572, partly present)
1. Malonyl-[acyl-carrier protein] <=> Malonyl-[acp] methyl ester. S-Adenosyl-L-methionine + Malonyl-[acyl-carrier protein] <=> S-Adenosyl-L-homocysteine + Malonyl-[acp] methyl ester (R09543, EC 2.1.1.197). Catalysed by malonyl-CoA O-methyltransferase: A6768_02660.
2. Malonyl-[acp] methyl ester <=> 3-Ketoglutaryl-[acp] methyl ester. Malonyl-[acp] methyl ester + Malonyl-[acyl-carrier protein] <=> 3-Ketoglutaryl-[acp] methyl ester + CO2 + Acyl-carrier protein (R10115, EC 2.3.1.179). Catalysed by 3-oxoacyl-[acyl-carrier-protein] synthase II: fabF.
3. 3-Ketoglutaryl-[acp] methyl ester <=> 3-Hydroxyglutaryl-[acp] methyl ester. 3-Ketoglutaryl-[acp] methyl ester + NADPH + H+ <=> 3-Hydroxyglutaryl-[acp] methyl ester + NADP+ (R10116, EC 1.1.1.100). Catalysed by 3-oxoacyl-[acyl-carrier protein] reductase: fabG, A6768_05825, A6768_07925, A6768_11335, A6768_12560, A6768_12575, A6768_12935.
4. 3-Hydroxyglutaryl-[acp] methyl ester <=> Enoylglutaryl-[acp] methyl ester. 3-Hydroxyglutaryl-[acp] methyl ester <=> Enoylglutaryl-[acp] methyl ester + H2O (R10117, EC 4.2.1.59). Catalysed by 3-hydroxyacyl-[acyl-carrier-protein] dehydratase: fabZ.
5. Enoylglutaryl-[acp] methyl ester <=> Glutaryl-[acp] methyl ester. Enoylglutaryl-[acp] methyl ester + NADPH + H+ <=> Glutaryl-[acp] methyl ester + NADP+ (R10118, EC 1.3.1.10). Catalysed by enoyl-[acyl-carrier protein] reductase I: A6768_23600.
6. Glutaryl-[acp] methyl ester <=> 3-Ketopimeloyl-[acp] methyl ester. Glutaryl-[acp] methyl ester + Malonyl-[acyl-carrier protein] <=> 3-Ketopimeloyl-[acp] methyl ester + CO2 + Acyl-carrier protein (R10119, EC 2.3.1.179). Catalysed by 3-oxoacyl-[acyl-carrier-protein] synthase II: fabF.
7. 3-Ketopimeloyl-[acp] methyl ester <=> 3-Hydroxypimeloyl-[acp] methyl ester. 3-Ketopimeloyl-[acp] methyl ester + NADPH + H+ <=> 3-Hydroxypimeloyl-[acp] methyl ester + NADP+ (R10120, EC 1.1.1.100). Catalysed by 3-oxoacyl-[acyl-carrier protein] reductase: fabG, A6768_05825, A6768_07925, A6768_11335, A6768_12560, A6768_12575, A6768_12935.
8. 3-Hydroxypimeloyl-[acp] methyl ester <=> Enoylpimeloyl-[acp] methyl ester. 3-Hydroxypimeloyl-[acp] methyl ester <=> Enoylpimeloyl-[acp] methyl ester + H2O (R10121, EC 4.2.1.59). Catalysed by 3-hydroxyacyl-[acyl-carrier-protein] dehydratase: fabZ.
9. Enoylpimeloyl-[acp] methyl ester <=> Pimeloyl-[acyl-carrier protein] methyl ester. Enoylpimeloyl-[acp] methyl ester + NADPH + H+ <=> Pimeloyl-[acyl-carrier protein] methyl ester + NADP+ (R10122, EC 1.3.1.10). Catalysed by enoyl-[acyl-carrier protein] reductase I: A6768_23600.
10. Pimeloyl-[acyl-carrier protein] methyl ester <=> Pimeloyl-[acyl-carrier protein]. Reaction R09725. No gene is listed for this step.

## Riboflavin biosynthesis, plants and bacteria, GTP => riboflavin/FMN/FAD (module M00125, partly present)
1. GTP <=> 2,5-Diamino-6-(5-phospho-D-ribosylamino)pyrimidin-4(3H)-one. GTP + 4 H2O <=> Formate + 2,5-Diamino-6-(5-phospho-D-ribosylamino)pyrimidin-4(3H)-one + 2 Orthophosphate (R00425, EC 3.5.4.25). Catalysed by GTP cyclohydrolase II: ribA (A6768_21330); 3,4-dihydroxy 2-butanone 4-phosphate synthase / GTP cyclohydrolase II: ribB (A6768_19610).
2. 2,5-Diamino-6-(5-phospho-D-ribosylamino)pyrimidin-4(3H)-one <=> 5-Amino-6-(5'-phosphoribosylamino)uracil. 2,5-Diamino-6-(5-phospho-D-ribosylamino)pyrimidin-4(3H)-one + H2O <=> 5-Amino-6-(5'-phosphoribosylamino)uracil + Ammonia (R03459, EC 3.5.4.26). Catalysed by diaminohydroxyphosphoribosylaminopyrimidine deaminase / 5-amino-6-(5-phosphoribosylamino)uracil reductase: ribD (A6768_19600).
3. 5-Amino-6-(5'-phosphoribosylamino)uracil <=> 5-Amino-6-(5'-phospho-D-ribitylamino)uracil. 5-Amino-6-(5'-phospho-D-ribitylamino)uracil + NADP+ <=> 5-Amino-6-(5'-phosphoribosylamino)uracil + NADPH + H+ (R03458, EC 1.1.1.193). Catalysed by diaminohydroxyphosphoribosylaminopyrimidine deaminase / 5-amino-6-(5-phosphoribosylamino)uracil reductase: ribD.
4. 5-Amino-6-(5'-phospho-D-ribitylamino)uracil <=> 5-Amino-6-(1-D-ribitylamino)uracil. Reaction R07280. No gene is listed for this step.
5. New starting compound: D-Ribulose 5-phosphate <=> L-3,4-Dihydroxybutan-2-one 4-phosphate. D-Ribulose 5-phosphate <=> L-3,4-Dihydroxybutan-2-one 4-phosphate + Formate (R07281, EC 4.1.99.12). Catalysed by 3,4-dihydroxy 2-butanone 4-phosphate synthase / GTP cyclohydrolase II: ribB.
6. 5-Amino-6-(1-D-ribitylamino)uracil + L-3,4-Dihydroxybutan-2-one 4-phosphate <=> 6,7-Dimethyl-8-(D-ribityl)lumazine. 5-Amino-6-(1-D-ribitylamino)uracil + L-3,4-Dihydroxybutan-2-one 4-phosphate <=> 6,7-Dimethyl-8-(D-ribityl)lumazine + 2 H2O + Orthophosphate (R04457, EC 2.5.1.78). Catalysed by 6,7-dimethyl-8-ribityllumazine synthase: A6768_19615.
7. 6,7-Dimethyl-8-(D-ribityl)lumazine <=> Riboflavin. 2 6,7-Dimethyl-8-(D-ribityl)lumazine <=> Riboflavin + 5-Amino-6-(1-D-ribitylamino)uracil (R00066, EC 2.5.1.9). Catalysed by riboflavin synthase: A6768_19605.
8. Riboflavin <=> FMN. ATP + Riboflavin <=> ADP + FMN (R00549, EC 2.7.1.26). Catalysed by riboflavin kinase / FMN adenylyltransferase: A6768_06030.
9. FMN <=> FAD. ATP + FMN <=> Diphosphate + FAD (R00161, EC 2.7.7.2). Catalysed by riboflavin kinase / FMN adenylyltransferase: A6768_06030.

## Ethylmalonyl pathway (module M00373, partly present)
1. Acetyl-CoA <=> Acetoacetyl-CoA. Reaction R00238 (A6768_04545, A6768_05865, A6768_05900, A6768_08885, A6768_11875, A6768_12155, A6768_12495, A6768_20675, A6768_20690, A6768_22285, A6768_22685), as in step 28 of module M00087.
2. Acetoacetyl-CoA <=> (R)-3-Hydroxybutanoyl-CoA. (R)-3-Hydroxybutanoyl-CoA + NADP+ <=> Acetoacetyl-CoA + NADPH + H+ (R01977, EC 1.1.1.36). Catalysed by acetoacetyl-CoA reductase: A6768_17610.
3. (R)-3-Hydroxybutanoyl-CoA <=> Crotonoyl-CoA. Reaction R03027. No gene is listed for this step.
4. Crotonoyl-CoA <=> (2S)-Ethylmalonyl-CoA. Reaction R09291. No gene is listed for this step.
5. (2S)-Ethylmalonyl-CoA <=> (2R)-Ethylmalonyl-CoA (R09979, EC 5.1.99.1). Catalysed by methylmalonyl-CoA/ethylmalonyl-CoA epimerase: mce.
6. (2R)-Ethylmalonyl-CoA <=> (2S)-Methylsuccinyl-CoA. Reaction R09292. No gene is listed for this step.
7. (2S)-Methylsuccinyl-CoA <=> 2-Methylfumaryl-CoA. (2S)-Methylsuccinyl-CoA + Electron-transferring flavoprotein <=> 2-Methylfumaryl-CoA + Reduced electron-transferring flavoprotein (R09293, EC 1.3.8.12). Catalysed by (2S)-methylsuccinyl-CoA dehydrogenase: A6768_05870.
8. 2-Methylfumaryl-CoA <=> L-erythro-3-Methylmalyl-CoA. Reaction R05076. No gene is listed for this step.
9. L-erythro-3-Methylmalyl-CoA <=> Propanoyl-CoA + Glyoxylate. Reaction R00934. No gene is listed for this step.
10. Glyoxylate <=> L-Malyl-CoA. Reaction R00473. No gene is listed for this step.
11. L-Malyl-CoA <=> (S)-Malate. Reaction R10612 (A6768_15560), as in step 5 of module M00012.
12. From the product of step 9: Propanoyl-CoA <=> (S)-Methylmalonyl-CoA. Reaction R01859 (A6768_08910, A6768_08945), as in step 1 of module M00741.
13. (S)-Methylmalonyl-CoA <=> (R)-Methylmalonyl-CoA. Reaction R02765 (mce), as in step 2 of module M00741.
14. (R)-Methylmalonyl-CoA <=> Succinyl-CoA. Reaction R00833 (A6768_08930), as in step 3 of module M00741.

## C5 isoprenoid biosynthesis, non-mevalonate pathway (module M00096, partly present)
1. D-Glyceraldehyde 3-phosphate + Pyruvate <=> 1-Deoxy-D-xylulose 5-phosphate. Pyruvate + D-Glyceraldehyde 3-phosphate <=> 1-Deoxy-D-xylulose 5-phosphate + CO2 (R05636, EC 2.2.1.7). Catalysed by 1-deoxy-D-xylulose-5-phosphate synthase: A6768_06065.
2. 1-Deoxy-D-xylulose 5-phosphate <=> 2-C-Methyl-D-erythritol 4-phosphate. 2-C-Methyl-D-erythritol 4-phosphate + NADP+ <=> 1-Deoxy-D-xylulose 5-phosphate + NADPH + H+ (R05688, EC 1.1.1.267). Catalysed by 1-deoxy-D-xylulose-5-phosphate reductoisomerase: A6768_02565.
3. 2-C-Methyl-D-erythritol 4-phosphate <=> 4-(Cytidine 5'-diphospho)-2-C-methyl-D-erythritol. 2-C-Methyl-D-erythritol 4-phosphate + CTP <=> 4-(Cytidine 5'-diphospho)-2-C-methyl-D-erythritol + Diphosphate (R05633, EC 2.7.7.60). Catalysed by 2-C-methyl-D-erythritol 4-phosphate cytidylyltransferase / 2-C-methyl-D-erythritol 2,4-cyclodiphosphate synthase: ispDF (A6768_06780).
4. 4-(Cytidine 5'-diphospho)-2-C-methyl-D-erythritol <=> 2-Phospho-4-(cytidine 5'-diphospho)-2-C-methyl-D-erythritol. 4-(Cytidine 5'-diphospho)-2-C-methyl-D-erythritol + ATP <=> 2-Phospho-4-(cytidine 5'-diphospho)-2-C-methyl-D-erythritol + ADP (R05634, EC 2.7.1.148). Catalysed by 4-diphosphocytidyl-2-C-methyl-D-erythritol kinase: A6768_09110.
5. 2-Phospho-4-(cytidine 5'-diphospho)-2-C-methyl-D-erythritol <=> 2-C-Methyl-D-erythritol 2,4-cyclodiphosphate. 2-Phospho-4-(cytidine 5'-diphospho)-2-C-methyl-D-erythritol <=> 2-C-Methyl-D-erythritol 2,4-cyclodiphosphate + CMP (R05637, EC 4.6.1.12). Catalysed by 2-C-methyl-D-erythritol 4-phosphate cytidylyltransferase / 2-C-methyl-D-erythritol 2,4-cyclodiphosphate synthase: ispDF.
6. 2-C-Methyl-D-erythritol 2,4-cyclodiphosphate <=> 1-Hydroxy-2-methyl-2-butenyl 4-diphosphate. 2-C-Methyl-D-erythritol 2,4-cyclodiphosphate + 2 Reduced ferredoxin <=> 1-Hydroxy-2-methyl-2-butenyl 4-diphosphate + H2O + 2 Oxidized ferredoxin (R08689, EC 1.17.7.1). Catalysed by (E)-4-hydroxy-3-methylbut-2-enyl-diphosphate synthase: A6768_21295. Alternatively: 1-Hydroxy-2-methyl-2-butenyl 4-diphosphate + H2O + Oxidized flavodoxin <=> 2-C-Methyl-D-erythritol 2,4-cyclodiphosphate + Reduced flavodoxin (R10859, EC 1.17.7.3). Catalysed by (E)-4-hydroxy-3-methylbut-2-enyl-diphosphate synthase: A6768_21295.
7. 1-Hydroxy-2-methyl-2-butenyl 4-diphosphate <=> Isopentenyl diphosphate. 1-Hydroxy-2-methyl-2-butenyl 4-diphosphate + 2 Reduced ferredoxin + 2 H+ <=> Isopentenyl diphosphate + 2 Oxidized ferredoxin + H2O (R05884, EC 1.17.7.4). Catalysed by 4-hydroxy-3-methylbut-2-en-1-yl diphosphate reductase: A6768_15145, ispH (A6768_23075).
8. Isopentenyl diphosphate <=> Dimethylallyl diphosphate. Reaction R01123. No gene is listed for this step.

## Benzoate degradation, benzoate => catechol / methylbenzoate => methylcatechol (module M00551, partly present)
1. Benzoate <=> (1R,6S)-1,6-Dihydroxycyclohexa-2,4-diene-1-carboxylate. Benzoate + NADH + H+ + Oxygen <=> (1R,6S)-1,6-Dihydroxycyclohexa-2,4-diene-1-carboxylate + NAD+ (R05621, EC 1.14.12.10). Catalysed by benzoate/toluate 1,2-dioxygenase subunit alpha: A6768_16790; benzoate/toluate 1,2-dioxygenase subunit beta: benB (A6768_16785).
2. (1R,6S)-1,6-Dihydroxycyclohexa-2,4-diene-1-carboxylate <=> Catechol. (1R,6S)-1,6-Dihydroxycyclohexa-2,4-diene-1-carboxylate + NAD+ <=> Catechol + NADH + CO2 + H+ (R00813, EC 1.3.1.25). Catalysed by dihydroxycyclohexadiene carboxylate dehydrogenase: benD (A6768_16780).
3. New starting compound: Toluate <=> cis-1,2-Dihydroxy-4-methylcyclohexa-3,5-diene-1-carboxylate. Toluate + Oxygen + NADH + H+ <=> cis-1,2-Dihydroxy-4-methylcyclohexa-3,5-diene-1-carboxylate + NAD+ (R05290, EC 1.14.12.-). Catalysed by benzoate/toluate 1,2-dioxygenase subunit alpha: A6768_16790; benzoate/toluate 1,2-dioxygenase subunit beta: benB.
4. cis-1,2-Dihydroxy-4-methylcyclohexa-3,5-diene-1-carboxylate <=> 4-Methylcatechol. cis-1,2-Dihydroxy-4-methylcyclohexa-3,5-diene-1-carboxylate + NAD+ <=> 4-Methylcatechol + CO2 + NADH + H+ (R05292, EC 1.3.1.67). Catalysed by dihydroxycyclohexadiene carboxylate dehydrogenase: benD.
5. New starting compound: o-Toluate <=> 1,2-Dihydroxy-6-methylcyclohexa-3,5-dienecarboxylate. o-Toluate + Oxygen + NADH + H+ <=> 1,2-Dihydroxy-6-methylcyclohexa-3,5-dienecarboxylate + NAD+ (R05428, EC 1.14.12.-). Catalysed by benzoate/toluate 1,2-dioxygenase subunit alpha: A6768_16790; benzoate/toluate 1,2-dioxygenase subunit beta: benB.
6. 1,2-Dihydroxy-6-methylcyclohexa-3,5-dienecarboxylate <=> 2,3-Dihydroxytoluene. 1,2-Dihydroxy-6-methylcyclohexa-3,5-dienecarboxylate + NAD+ <=> 2,3-Dihydroxytoluene + NADH + CO2 + H+ (R05314, EC 1.3.1.68). Catalysed by dihydroxycyclohexadiene carboxylate dehydrogenase: benD.
7. New starting compound: m-Methylbenzoate <=> 1,6-Dihydroxy-5-methylcyclohexa-2,4-dienecarboxylate. m-Methylbenzoate + NADH + Oxygen + H+ <=> 1,6-Dihydroxy-5-methylcyclohexa-2,4-dienecarboxylate + NAD+ (R05665, EC 1.14.12.-). Catalysed by benzoate/toluate 1,2-dioxygenase subunit alpha: A6768_16790; benzoate/toluate 1,2-dioxygenase subunit beta: benB.
8. 1,6-Dihydroxy-5-methylcyclohexa-2,4-dienecarboxylate <=> 2,3-Dihydroxytoluene. 1,6-Dihydroxy-5-methylcyclohexa-2,4-dienecarboxylate + NAD+ <=> 2,3-Dihydroxytoluene + CO2 + NADH + H+ (R05309, EC 1.3.1.-). Catalysed by dihydroxycyclohexadiene carboxylate dehydrogenase: benD.

## Leucine degradation, leucine => acetoacetate + acetyl-CoA (module M00036, partly present)
1. L-Leucine <=> 4-Methyl-2-oxopentanoate. L-Leucine + 2-Oxoglutarate <=> 4-Methyl-2-oxopentanoate + L-Glutamate (R01090, EC 2.6.1.42). Catalysed by branched-chain amino acid aminotransferase: A6768_21990.
2. 4-Methyl-2-oxopentanoate + Enzyme N6-(lipoyl)lysine => [Dihydrolipoyllysine-residue (2-methylpropanoyl)transferase] S-(3-methylbutanoyl)dihydrolipoyllysine. 4-Methyl-2-oxopentanoate + Thiamin diphosphate <=> 3-Methyl-1-hydroxybutyl-ThPP + CO2 (R07601, EC 1.2.4.4). Catalysed by 2-oxoisovalerate dehydrogenase E1 component subunit alpha: A6768_03585; 2-oxoisovalerate dehydrogenase E1 component subunit beta: A6768_03590. Then: 3-Methyl-1-hydroxybutyl-ThPP + Enzyme N6-(lipoyl)lysine <=> [Dihydrolipoyllysine-residue (2-methylpropanoyl)transferase] S-(3-methylbutanoyl)dihydrolipoyllysine + Thiamin diphosphate (R07602, EC 1.2.4.4). Catalysed by 2-oxoisovalerate dehydrogenase E1 component subunit alpha: A6768_03585; 2-oxoisovalerate dehydrogenase E1 component subunit beta: A6768_03590.
3. [Dihydrolipoyllysine-residue (2-methylpropanoyl)transferase] S-(3-methylbutanoyl)dihydrolipoyllysine <=> 3-Methylbutanoyl-CoA + Enzyme N6-(dihydrolipoyl)lysine. 3-Methylbutanoyl-CoA + Enzyme N6-(dihydrolipoyl)lysine <=> CoA + [Dihydrolipoyllysine-residue (2-methylpropanoyl)transferase] S-(3-methylbutanoyl)dihydrolipoyllysine (R04097, EC 2.3.1.168). Catalysed by 2-oxoisovalerate dehydrogenase E2 component (dihydrolipoyl transacylase): A6768_03595.
4. Enzyme N6-(dihydrolipoyl)lysine <=> Enzyme N6-(lipoyl)lysine. Reaction R07618 (lpdA, A6768_13450), as in step 6 of module M00009.
5. From the product of step 3: 3-Methylbutanoyl-CoA <=> 3-Methylcrotonyl-CoA. 3-Methylbutanoyl-CoA + FAD <=> 3-Methylcrotonyl-CoA + FADH2 (R04095, EC 1.3.8.4, 1.3.8.7). Catalysed by acyl-CoA dehydrogenase: A6768_05820, A6768_07940, A6768_11860, A6768_22200; isovaleryl-CoA dehydrogenase: A6768_02730.
6. 3-Methylcrotonyl-CoA <=> 3-Methylglutaconyl-CoA. ATP + 3-Methylcrotonyl-CoA + HCO3- <=> ADP + Orthophosphate + 3-Methylglutaconyl-CoA (R04138, EC 6.4.1.4). Catalysed by 3-methylcrotonyl-CoA carboxylase alpha subunit: A6768_02750; 3-methylcrotonyl-CoA carboxylase beta subunit: A6768_02740.
7. 3-Methylglutaconyl-CoA <=> (S)-3-Hydroxy-3-methylglutaryl-CoA. Reaction R02085. No gene is listed for this step.
8. (S)-3-Hydroxy-3-methylglutaryl-CoA <=> Acetoacetate. Reaction R01360. No gene is listed for this step.

## PreQ1 biosynthesis, GTP => 7-Aminomethyl-7-deazaguanine (module M00988, partly present)
1. GTP <=> Formamidopyrimidine nucleoside triphosphate. Reaction R00428 (folE), as in step 1 of module M00126.
2. Formamidopyrimidine nucleoside triphosphate <=> 2,5-Diaminopyrimidine nucleoside triphosphate. Reaction R05046 (folE), as in step 2 of module M00126.
3. 2,5-Diaminopyrimidine nucleoside triphosphate <=> 2,5-Diamino-6-(5'-triphosphoryl-3',4'-trihydroxy-2'-oxopentyl)-amino-4-oxopyrimidine. Reaction R05048 (folE), as in step 3 of module M00126.
4. 2,5-Diamino-6-(5'-triphosphoryl-3',4'-trihydroxy-2'-oxopentyl)-amino-4-oxopyrimidine <=> 7,8-Dihydroneopterin 3'-triphosphate. Reaction R04639 (folE), as in step 4 of module M00126.
5. 7,8-Dihydroneopterin 3'-triphosphate <=> 6-Carboxy-5,6,7,8-tetrahydropterin. Reaction R09959. No gene is listed for this step.
6. 6-Carboxy-5,6,7,8-tetrahydropterin <=> 7-Carboxy-7-carbaguanine. 6-Carboxy-5,6,7,8-tetrahydropterin <=> 7-Carboxy-7-carbaguanine + Ammonia (R10002, EC 4.3.99.3). Catalysed by 7-carboxy-7-deazaguanine synthase: queE (A6768_16015).
7. 7-Carboxy-7-carbaguanine <=> 7-Cyano-7-carbaguanine. 2 ATP + Ammonia + 7-Carboxy-7-carbaguanine <=> 2 AMP + 2 Diphosphate + 7-Cyano-7-carbaguanine (R09978, EC 6.3.4.20). Catalysed by 7-cyano-7-deazaguanine synthase: queC (A6768_16020).
8. 7-Cyano-7-carbaguanine <=> 7-Aminomethyl-7-carbaguanine. 7-Aminomethyl-7-carbaguanine + 2 NADP+ <=> 7-Cyano-7-carbaguanine + 2 NADPH + 2 H+ (R07605, EC 1.7.1.13). Catalysed by 7-cyano-7-deazaguanine reductase: A6768_24640.

## De novo pyrimidine biosynthesis, glutamine (+ PRPP) => UMP (module M00051, partly present)
1. L-Glutamine <=> Carbamoyl phosphate. 2 ATP + L-Glutamine + HCO3- + H2O <=> 2 ADP + Orthophosphate + L-Glutamate + Carbamoyl phosphate (R00575, EC 6.3.5.5). Catalysed by carbamoyl-phosphate synthase large subunit: A6768_03880, A6768_14580; carbamoyl-phosphate synthase small subunit: A6768_03870.
2. Carbamoyl phosphate <=> N-Carbamoyl-L-aspartate. Carbamoyl phosphate + L-Aspartate <=> Orthophosphate + N-Carbamoyl-L-aspartate (R01397, EC 2.1.3.2). Catalysed by aspartate carbamoyltransferase catalytic subunit: pyrB (A6768_14705).
3. N-Carbamoyl-L-aspartate <=> (S)-Dihydroorotate. (S)-Dihydroorotate + H2O <=> N-Carbamoyl-L-aspartate (R01993, EC 3.5.2.3). Catalysed by dihydroorotase: A6768_14710, A6768_18235.
4. (S)-Dihydroorotate <=> Orotate. (S)-Dihydroorotate + Quinone <=> Orotate + Hydroquinone (R01868, EC 1.3.5.2). Catalysed by dihydroorotate dehydrogenase: A6768_21920.
5. Orotate + 5-Phospho-alpha-D-ribose 1-diphosphate <=> Orotidine 5'-phosphate. Orotidine 5'-phosphate + Diphosphate <=> Orotate + 5-Phospho-alpha-D-ribose 1-diphosphate (R01870, EC 2.4.2.10). Catalysed by orotate phosphoribosyltransferase: A6768_18295.
6. Orotidine 5'-phosphate <=> UMP. Orotidine 5'-phosphate <=> UMP + CO2 (R00965, EC 4.1.1.23). Catalysed by orotidine-5'-phosphate decarboxylase: A6768_03400.

## Ubiquinone biosynthesis, prokaryotes, chorismate (+ polyprenyl-PP) => ubiquinol (module M00117, partly present)
1. Chorismate <=> 4-Hydroxybenzoate. Reaction R01302. No gene is listed for this step.
2. 4-Hydroxybenzoate + all-trans-Polyprenyl diphosphate <=> 4-Hydroxy-3-polyprenylbenzoate. all-trans-Polyprenyl diphosphate + 4-Hydroxybenzoate <=> 4-Hydroxy-3-polyprenylbenzoate + Diphosphate (R05000, EC 2.5.1.39). Catalysed by 4-hydroxybenzoate polyprenyltransferase: A6768_21510.
3. 4-Hydroxy-3-polyprenylbenzoate <=> 2-Polyprenylphenol. Reaction R04985. No gene is listed for this step.
4. 2-Polyprenylphenol <=> 2-Polyprenyl-6-hydroxyphenol. Reaction R08768. No gene is listed for this step.
5. 2-Polyprenyl-6-hydroxyphenol <=> 2-Polyprenyl-6-methoxyphenol. 2-Polyprenyl-6-hydroxyphenol + S-Adenosyl-L-methionine <=> 2-Polyprenyl-6-methoxyphenol + S-Adenosyl-L-homocysteine (R08769, EC 2.1.1.222). Catalysed by 2-polyprenyl-6-hydroxyphenyl methylase / 3-demethylubiquinone-9 3-methyltransferase: A6768_15430.
6. 2-Polyprenyl-6-methoxyphenol <=> 2-Methoxy-6-all-trans-polyprenyl-1,4-benzoquinol. 2-Polyprenyl-6-methoxyphenol + Oxygen <=> 2-Methoxy-6-all-trans-polyprenyl-1,4-benzoquinol + H2O (R12658, EC 1.14.13.-). Catalysed by 2-octaprenyl-6-methoxyphenol hydroxylase: A6768_21995.
7. 2-Methoxy-6-all-trans-polyprenyl-1,4-benzoquinol <=> 5-Methoxy-2-methyl-3-(all-trans-polyprenyl)benzene-1,4-diol. S-Adenosyl-L-methionine + 2-Methoxy-6-all-trans-polyprenyl-1,4-benzoquinol <=> S-Adenosyl-L-homocysteine + 5-Methoxy-2-methyl-3-(all-trans-polyprenyl)benzene-1,4-diol (R09737, EC 2.1.1.201). Catalysed by demethylmenaquinone methyltransferase / 2-methoxy-6-polyprenyl-1,4-benzoquinol methylase: ubiE (A6768_25745).
8. 5-Methoxy-2-methyl-3-(all-trans-polyprenyl)benzene-1,4-diol <=> 3-Demethylubiquinol. 5-Methoxy-2-methyl-3-(all-trans-polyprenyl)benzene-1,4-diol + Reduced acceptor + Oxygen <=> 3-Demethylubiquinol + Acceptor + H2O (R12067, EC 1.14.99.60). Catalysed by 3-demethoxyubiquinol 3-hydroxylase: A6768_23815.
9. 3-Demethylubiquinol <=> Ubiquinol. S-Adenosyl-L-methionine + 3-Demethylubiquinol <=> S-Adenosyl-L-homocysteine + Ubiquinol (R12657, EC 2.1.1.64). Catalysed by 2-polyprenyl-6-hydroxyphenyl methylase / 3-demethylubiquinone-9 3-methyltransferase: A6768_15430.

## F420 biosynthesis, archaea (module M00378, partly present)
1. 5-Amino-6-(1-D-ribitylamino)uracil <=> 5-Amino-5-(4-hydroxybenzyl)-6-(D-ribitylimino)-5,6-dihydrouracil. 5-Amino-6-(1-D-ribitylamino)uracil + L-Tyrosine + S-Adenosyl-L-methionine <=> 5-Amino-5-(4-hydroxybenzyl)-6-(D-ribitylimino)-5,6-dihydrouracil + Iminoglycine + L-Methionine + 5'-Deoxyadenosine (R12161, EC 2.5.1.147). Catalysed by FO synthase: fbiC (A6768_05840).
2. 5-Amino-5-(4-hydroxybenzyl)-6-(D-ribitylimino)-5,6-dihydrouracil <=> 7,8-Didemethyl-8-hydroxy-5-deazariboflavin. 5-Amino-5-(4-hydroxybenzyl)-6-(D-ribitylimino)-5,6-dihydrouracil + S-Adenosyl-L-methionine <=> 7,8-Didemethyl-8-hydroxy-5-deazariboflavin + Ammonia + L-Methionine + 5'-Deoxyadenosine (R12162, EC 4.3.1.32). Catalysed by FO synthase: fbiC.
3. New starting compound: (2S)-2-Phospholactate <=> (2S)-Lactyl-2-diphospho-5'-guanosine. (2S)-2-Phospholactate + GTP <=> (2S)-Lactyl-2-diphospho-5'-guanosine + Diphosphate (R09397, EC 2.7.7.68). Catalysed by 2-phospho-L-lactate/phosphoenolpyruvate guanylyltransferase: cofC (A6768_05860).
4. (2S)-Lactyl-2-diphospho-5'-guanosine + 7,8-Didemethyl-8-hydroxy-5-deazariboflavin <=> Coenzyme F420-0. 7,8-Didemethyl-8-hydroxy-5-deazariboflavin + (2S)-Lactyl-2-diphospho-5'-guanosine <=> Coenzyme F420-0 + GMP (R09398, EC 2.7.8.28). Catalysed by LPPG:FO 2-phospho-L-lactate transferase: A6768_05855.
5. Coenzyme F420-0 <=> Coenzyme F420-1. Coenzyme F420-0 + GTP + L-Glutamate <=> Coenzyme F420-1 + GDP + Orthophosphate (R09399, EC 6.3.2.31). Catalysed by coenzyme F420-0:L-glutamate ligase / coenzyme F420-1:gamma-L-glutamate ligase: cofE (A6768_05850).
6. Coenzyme F420-1 <=> Coenzyme F420. Coenzyme F420-1 + GTP + L-Glutamate <=> Coenzyme F420 + GDP + Orthophosphate (R09400, EC 6.3.2.34). Catalysed by coenzyme F420-0:L-glutamate ligase / coenzyme F420-1:gamma-L-glutamate ligase: cofE.

## Methylcitrate cycle (module M00982, partly present)
1. Oxaloacetate + Propanoyl-CoA <=> 2-Methylcitrate. Reaction R00931. No gene is listed for this step.
2. 2-Methylcitrate <=> 2-Methyl-trans-aconitate. Reaction R11263. No gene is listed for this step.
3. 2-Methyl-trans-aconitate <=> (Z)-But-2-ene-1,2,3-tricarboxylate. Reaction R11264. No gene is listed for this step.
4. (Z)-But-2-ene-1,2,3-tricarboxylate <=> (2S,3R)-3-Hydroxybutane-1,2,3-tricarboxylate. (2S,3R)-3-Hydroxybutane-1,2,3-tricarboxylate <=> (Z)-But-2-ene-1,2,3-tricarboxylate + H2O (R04425, EC 4.2.1.99). Catalysed by aconitate hydratase 2 / 2-methylisocitrate dehydratase: A6768_10035; aconitate hydratase A / 2-methylisocitrate dehydratase: acnA.
5. (2S,3R)-3-Hydroxybutane-1,2,3-tricarboxylate <=> Succinate. (2S,3R)-3-Hydroxybutane-1,2,3-tricarboxylate <=> Pyruvate + Succinate (R00409, EC 4.1.3.30). Catalysed by isocitrate/methylisocitrate lyase: A6768_01520.
6. Succinate <=> Fumarate. Reaction R02164 (A6768_25320, A6768_02435, sdhC, sdhD), as in step 8 of module M00009.
7. Fumarate <=> (S)-Malate. Reaction R01082 (A6768_24160, fumC), as in step 9 of module M00009.
8. (S)-Malate <=> Oxaloacetate. Reaction R00342 (mdh), as in step 10 of module M00009. Alternatively: Reaction R00361 (mqo), as in step 10 of module M00009.

## Thiamine biosynthesis, prokaryotes, AIR (+ DXP/tyrosine) => TMP/TPP (module M00127, partly present)
1. Sulfur-carrier protein <=> Adenylyl-[sulfur-carrier protein]. Reaction R07459. No gene is listed for this step.
2. Adenylyl-[sulfur-carrier protein] <=> Thiocarboxy-[sulfur-carrier protein]. Reaction R07461. No gene is listed for this step.
3. New starting compound: L-Tyrosine <=> Iminoglycine. Reaction R10246. No gene is listed for this step.
4. 1-Deoxy-D-xylulose 5-phosphate + Iminoglycine + Thiocarboxy-[sulfur-carrier protein] <=> 2-[(2R,5Z)-2-Carboxy-4-methylthiazol-5(2H)-ylidene]ethyl phosphate. 1-Deoxy-D-xylulose 5-phosphate + Iminoglycine + Thiocarboxy-[sulfur-carrier protein] <=> 2-[(2R,5Z)-2-Carboxy-4-methylthiazol-5(2H)-ylidene]ethyl phosphate + Sulfur-carrier protein + 2 H2O (R10247, EC 2.8.1.10). Catalysed by thiazole synthase: thiS (A6768_00135).
5. 2-[(2R,5Z)-2-Carboxy-4-methylthiazol-5(2H)-ylidene]ethyl phosphate <=> 2-(2-Carboxy-4-methylthiazol-5-yl)ethyl phosphate. Reaction R09977. No gene is listed for this step.
6. New starting compound: Aminoimidazole ribotide <=> 4-Amino-2-methyl-5-(phosphooxymethyl)pyrimidine. Aminoimidazole ribotide + S-Adenosyl-L-methionine <=> 4-Amino-2-methyl-5-(phosphooxymethyl)pyrimidine + 5'-Deoxyadenosine + L-Methionine + Formate + CO (R03472, EC 4.1.99.17). Catalysed by phosphomethylpyrimidine synthase: A6768_22105.
7. 4-Amino-2-methyl-5-(phosphooxymethyl)pyrimidine <=> 4-Amino-5-hydroxymethyl-2-methylpyrimidine diphosphate. ATP + 4-Amino-2-methyl-5-(phosphooxymethyl)pyrimidine <=> ADP + 4-Amino-5-hydroxymethyl-2-methylpyrimidine diphosphate (R04509, EC 2.7.4.7). Catalysed by hydroxymethylpyrimidine/phosphomethylpyrimidine kinase: thiD (A6768_01845).
8. 4-Amino-5-hydroxymethyl-2-methylpyrimidine diphosphate + 2-(2-Carboxy-4-methylthiazol-5-yl)ethyl phosphate <=> Thiamin monophosphate. 4-Amino-5-hydroxymethyl-2-methylpyrimidine diphosphate + 2-(2-Carboxy-4-methylthiazol-5-yl)ethyl phosphate <=> Thiamin monophosphate + Diphosphate + CO2 (R10712, EC 2.5.1.3). Catalysed by thiamine-phosphate pyrophosphorylase: thiE (A6768_03680), A6768_21140.
9. Thiamin monophosphate <=> Thiamin diphosphate. ATP + Thiamin monophosphate <=> ADP + Thiamin diphosphate (R00617, EC 2.7.4.16). Catalysed by thiamine-monophosphate kinase: thiL (A6768_19520).

## Pyridoxal phosphate biosynthesis, erythrose-4P => pyridoxal-P (module M00124, partly present)
1. D-Erythrose 4-phosphate <=> 4-Phospho-D-erythronate. Reaction R01825. No gene is listed for this step.
2. 4-Phospho-D-erythronate <=> 2-Oxo-3-hydroxy-4-phosphobutanoate. Reaction R04210. No gene is listed for this step.
3. 2-Oxo-3-hydroxy-4-phosphobutanoate <=> O-Phospho-4-hydroxy-L-threonine. O-Phospho-4-hydroxy-L-threonine + 2-Oxoglutarate <=> 2-Oxo-3-hydroxy-4-phosphobutanoate + L-Glutamate (R05085, EC 2.6.1.52). Catalysed by phosphoserine aminotransferase: A6768_23530.
4. O-Phospho-4-hydroxy-L-threonine <=> 2-Amino-3-oxo-4-phosphonooxybutyrate. O-Phospho-4-hydroxy-L-threonine + NAD+ <=> 2-Amino-3-oxo-4-phosphonooxybutyrate + NADH + H+ (R05681, EC 1.1.1.262). Catalysed by 4-hydroxythreonine-4-phosphate dehydrogenase: A6768_01060.
5. 2-Amino-3-oxo-4-phosphonooxybutyrate <=> 3-Amino-2-oxopropyl phosphate. 2-Amino-3-oxo-4-phosphonooxybutyrate <=> 3-Amino-2-oxopropyl phosphate + CO2 (R07406, EC 1.1.1.262). Catalysed by 4-hydroxythreonine-4-phosphate dehydrogenase: A6768_01060.
6. 3-Amino-2-oxopropyl phosphate <=> Pyridoxine phosphate. 3-Amino-2-oxopropyl phosphate + 1-Deoxy-D-xylulose 5-phosphate <=> Pyridoxine phosphate + Orthophosphate + 2 H2O (R05838, EC 2.6.99.2). Catalysed by pyridoxine 5-phosphate synthase: A6768_18300.
7. Pyridoxine phosphate <=> Pyridoxal phosphate. Pyridoxine phosphate + Oxygen <=> Hydrogen peroxide + Pyridoxal phosphate (R00278, EC 1.4.3.5). Catalysed by pyridoxamine 5'-phosphate oxidase: pdxH (A6768_23585).

## Galactonate degradation, De Ley-Doudoroff pathway, galactonate => glycerate-3P (module M00552, partly present)
1. D-Galactonate <=> 2-Dehydro-3-deoxy-D-galactonate. Reaction R03033. No gene is listed for this step.
2. 2-Dehydro-3-deoxy-D-galactonate <=> 2-Dehydro-3-deoxy-6-phospho-D-galactonate. ATP + 2-Dehydro-3-deoxy-D-galactonate <=> ADP + 2-Dehydro-3-deoxy-6-phospho-D-galactonate (R03387, EC 2.7.1.58). Catalysed by 2-dehydro-3-deoxygalactonokinase: A6768_01780, A6768_08750.
3. 2-Dehydro-3-deoxy-6-phospho-D-galactonate <=> D-Glyceraldehyde 3-phosphate. 2-Dehydro-3-deoxy-6-phospho-D-galactonate <=> Pyruvate + D-Glyceraldehyde 3-phosphate (R01064, EC 4.1.2.21). Catalysed by 2-dehydro-3-deoxyphosphogalactonate aldolase: A6768_01785.
4. D-Glyceraldehyde 3-phosphate <=> 3-Phospho-D-glyceroyl phosphate. Reaction R01061 (gap), as in step 5 of module M00003.
5. 3-Phospho-D-glyceroyl phosphate <=> 3-Phospho-D-glycerate. Reaction R01512 (pgk), as in step 4 of module M00003.

## Galacturonate degradation, bacteria, galacturonate => pyruvate + glyceraldehyde-3P (module M00631, partly present)
1. D-Galacturonate <=> D-Tagaturonate (R01983, EC 5.3.1.12). Catalysed by glucuronate isomerase: A6768_21380.
2. D-Tagaturonate <=> D-Altronate. Reaction R02555. No gene is listed for this step.
3. D-Altronate <=> 2-Dehydro-3-deoxy-D-gluconate. D-Altronate <=> 2-Dehydro-3-deoxy-D-gluconate + H2O (R01540, EC 4.2.1.7). Catalysed by altronate hydrolase: A6768_21385; altronate dehydratase large subunit: A6768_17220.
